workspaceTestingODEs20thAug (franciscozorrilla/Chalmers-iGEM2018): Butanoate metabolism
Organism: an organism or community that the file does not name
6 reactions.

1. HMR_1436, EC 6.2.1.16
   acetoacetate + ATP + CoA ⇌ acetoacetyl-CoA + AMP + PPi  (cytosol)

2. HMR_1434, EC 2.3.1.9
   acetoacetyl-CoA + CoA ⇌ 2 acetyl-CoA  (cytosol)

3. HMR_3163, EC 1.3.99.3
   butyryl-CoA + FAD ⇌ crotonyl-CoA + FADH2  (mitochondria)

4. HMR_4461, EC 1.1.1.30
   (R)-3-hydroxybutanoate + NAD+ ⇌ acetoacetate + H+ + NADH  (mitochondria)

5. HMR_4604, EC 2.3.3.10
   acetoacetyl-CoA + acetyl-CoA + H2O ⇌ CoA + HMG-CoA  (peroxisome)

6. HMR_5351, EC 1.1.1.27
   2-hydroxybutyrate + NAD+ ⇌ 2-oxobutyrate + H+ + NADH  (cytosol)